Degradation of aromatic compounds - Thermaerobacillus caldiproteolyticus
KEGG pathway acai01220
Organism: Thermaerobacillus caldiproteolyticus (Prokaryotes > Bacteria > Bacilli > Thermaerobacillus)
The steps and any description are KEGG's general ones. This genome's genes are matched to them by orthology.
Class: Pathway map

## Reactions
* Catechol => 2-Hydroxymuconate semialdehyde. Catechol + Oxygen <=> 2-Hydroxymuconate semialdehyde (R00816, EC 1.13.11.2). Catalysed by catechol 2,3-dioxygenase: ISX45_00315.
* 2-Hydroxymuconate <=> gamma-Oxalocrotonate (R03966, EC 5.3.2.6). Catalysed by 4-oxalocrotonate tautomerase: ISX45_15150.
* Acetaldehyde => Acetyl-CoA. Acetaldehyde + CoA + NAD+ <=> Acetyl-CoA + NADH + H+ (R00228, EC 1.2.1.10). Catalysed by acetaldehyde dehydrogenase / alcohol dehydrogenase: adhE (ISX45_15365).
* 4-Methylcatechol => 2-Hydroxy-5-methyl-cis,cis-muconic semialdehyde. 4-Methylcatechol + Oxygen <=> 2-Hydroxy-5-methyl-cis,cis-muconic semialdehyde (R05295, EC 1.13.11.2). Catalysed by catechol 2,3-dioxygenase: ISX45_00315.
* 2-Hydroxy-5-methyl-cis,cis-muconate <=> 2-Oxo-5-methyl-cis-muconate (R05389, EC 5.3.2.6). Catalysed by 4-oxalocrotonate tautomerase: ISX45_15150.
* 2,3-Dihydroxytoluene => 2-Hydroxy-6-keto-2,4-heptadienoate. 2,3-Dihydroxytoluene + Oxygen <=> 2-Hydroxy-6-keto-2,4-heptadienoate (R04089, EC 1.13.11.2). Catalysed by catechol 2,3-dioxygenase: ISX45_00315.
* 3-Vinylcatechol => 2-Hydroxy-6-oxoocta-2,4,7-trienoate. 3-Vinylcatechol + Oxygen <=> 2-Hydroxy-6-oxoocta-2,4,7-trienoate (R05404, EC 1.13.11.2). Catalysed by catechol 2,3-dioxygenase: ISX45_00315.
* 1-Hydroxymethylnaphthalene => 1-Naphthaldehyde. 1-Hydroxymethylnaphthalene + NAD+ <=> 1-Naphthaldehyde + NADH + H+ (R06917, EC 1.1.1.1). Catalysed by S-(hydroxymethyl)glutathione dehydrogenase / alcohol dehydrogenase: ISX45_01955; acetaldehyde dehydrogenase / alcohol dehydrogenase: adhE; alcohol dehydrogenase, propanol-preferring: adhP (ISX45_14985).
* (2-Naphthyl)methanol => 2-Naphthaldehyde. (2-Naphthyl)methanol + NAD+ <=> 2-Naphthaldehyde + NADH + H+ (R06927, EC 1.1.1.1). Catalysed by S-(hydroxymethyl)glutathione dehydrogenase / alcohol dehydrogenase: ISX45_01955; acetaldehyde dehydrogenase / alcohol dehydrogenase: adhE; alcohol dehydrogenase, propanol-preferring: adhP.
